Path2Models BMID000000140533: Purine metabolism
Organism: Pyrococcus sp. (strain NA2)
51 reactions and 58 genes.
The model assigns no subsystems; reactions are grouped by the KEGG pathway of their KEGG reaction, so a group may be only a fragment of its pathway. Arrows are two-way because the pipeline did not curate directions.

- pyruvate + ATP <=> H(+) + ADP + phosphoenolpyruvate in the intracellular. ATP:pyruvate 2-O-phosphotransferase (EC 2.7.1.40), encoded by pyk [PNA2_1249] or ndk [PNA2_1350] or ppsA [PNA2_0629].
- H(+) + pyruvate + GTP <=> H(+) + GDP(2-) + phosphoenolpyruvate in the intracellular. GTP:pyruvate 2-O-phosphotransferase (EC 2.7.1.40), encoded by pyk [PNA2_1249] or ndk [PNA2_1350].
- thioredoxin + GDP(2-) <=> thioredoxin disulfide + H2O + dGDP in the intracellular. 2'-Deoxyguanosine 5'-diphosphate:oxidized-thioredoxin 2'-oxidoreductase (EC 1.17.4.1), encoded by PNA2_RS05040 [PNA2_0991].
- H(+) + ATP + dGDP <=> dGTP(3-) + ADP in the intracellular. ATP:dGDP phosphotransferase (EC 2.7.4.6), encoded by ndk [PNA2_1350] or pyk [PNA2_1249].
- thioredoxin + GTP <=> thioredoxin disulfide + H2O + dGTP(3-) in the intracellular. 2'-Deoxyguanosine 5'-triphosphate:oxydized-thioredoxin 2'-oxidoreductase (EC 1.17.4.2), encoded by PNA2_RS02805 [PNA2_0547].
- diphosphate(3-) + DNA <=> dGTP(3-) + DNA in the intracellular. Deoxyguanosine 5'-triphosphate:DNA deoxynucleotidyltransferase (DNA-directed) (EC 2.7.7.7), encoded by PNA2_RS03310 [PNA2_0652] or PNA2_RS03315 [PNA2_0653] or priL [PNA2_0713] or PNA2_RS04380 [PNA2_0859].
- H2O + dGTP(3-) <=> H(+) + diphosphate(3-) + dGMP(2-) in the intracellular. 2'-Deoxyguanosine 5'-triphosphate diphosphohydrolase (EC 3.5.4.25, 3.6.1.-, 3.6.1.19, 3.6.1.23, 3.6.1.55, 3.6.1.56), encoded by PNA2_RS04535 [PNA2_0889].
- H2O + L-glutamine zwitterion + 5-phosphoribosyl diphosphate <=> diphosphate(3-) + 5-phosphonato-D-ribosylaminium(1-) + L-glutamate in the intracellular. 5-phosphoribosylamine:diphosphate phospho-alpha-D-ribosyltransferase (glutamate-amidating) (EC 2.4.2.14), encoded by purF [PNA2_0758].
- H2O + 5'-xanthylate(2-) + ATP + L-glutamine zwitterion <=> 2 H(+) + diphosphate(3-) + GMP(3-) + AMP + L-glutamate in the intracellular. Xanthosine-5'-phosphate:L-glutamine amido-ligase (AMP-forming) (EC 6.3.4.1, 6.3.5.2), encoded by PNA2_RS09755 [PNA2_1921] or guaA [PNA2_1923].
- H2O + ATP + L-glutamine zwitterion + N(2)-formyl-N(1)-(5-phospho-D-ribosyl)glycinamide(2-) <=> H(+) + 2-(Formamido)-N1-(5-prime-phosphoribosyl)acetamidine + ADP + L-glutamate + phosphate in the intracellular. 5'-Phosphoribosylformylglycinamide:L-glutamine amido-ligase (ADP-forming) (EC 6.3.5.3), encoded by purS [PNA2_0853] or purQ [PNA2_0854] or purL [PNA2_0855].
- H(+) + ATP + 2-(Formamido)-N1-(5-prime-phosphoribosyl)acetamidine <=> H(+) + 5-amino-1-(5-phosphonato-D-ribosyl)imidazol-3-ium + ADP + phosphate in the intracellular. 2-(Formamido)-N1-(5-phosphoribosyl)acetamidine cyclo-ligase (ADP-forming) (EC 6.3.3.1), encoded by purM [PNA2_0933].
- 2 H(+) + diphosphate(3-) + GMP(3-) + AMP <=> NH4(+) + 5'-xanthylate(2-) + ATP in the intracellular. Xanthosine-5'-phosphate:ammonia ligase (AMP-forming) (EC 6.3.4.1, 6.3.5.2), encoded by PNA2_RS09755 [PNA2_1921] or guaA [PNA2_1923].
- 2 H(+) + carbamoyl phosphate(2-) + ADP <=> CO(2) + NH4(+) + ATP in the intracellular. ATP:carbamate phosphotransferase (EC 2.7.2.2), encoded by arcC [PNA2_1855].
- H(+) + NADH(2-) + 5'-xanthylate(2-) <=> IMP(2-) + H2O + NAD(+) in the intracellular. IMP:NAD+ oxidoreductase (EC 1.1.1.205), encoded by guaB [PNA2_0926].
- H(+) + IMP(2-) + L-aspartate(1-) + GTP <=> 2 H(+) + GDP(2-) + N(6)-(1,2-dicarboxylatoethyl)-AMP(4-) + phosphate in the intracellular. IMP:L-aspartate ligase (GDP-forming) (EC 6.3.4.4), encoded by PNA2_RS05405 [PNA2_1065].
- AMP + fumarate(2-) <=> N(6)-(1,2-dicarboxylatoethyl)-AMP(4-) in the intracellular. N6-(1,2-dicarboxyethyl)AMP AMP-lyase (fumarate-forming) (EC 4.3.2.2), encoded by purB [PNA2_1866].
- H(+) + GTP + ADP <=> ATP + GDP(2-) in the intracellular. ATP:GDP phosphotransferase (EC 2.7.4.6, 2.7.4.8), encoded by ndk [PNA2_1350] or pyk [PNA2_1249].
- H2O + ITP(3-) <=> H(+) + diphosphate(3-) + IMP(2-) in the intracellular. Inosine 5'-triphosphate pyrophosphohydrolase (EC 3.6.1.-, 3.6.1.19, 3.6.1.8), encoded by PNA2_RS04535 [PNA2_0889].
- ATP <=> diphosphate(3-) + 3',5'-cyclic AMP(1-) in the intracellular. ATP diphosphate-lyase (cyclizing; 3',5'-cyclic-AMP-forming) (EC 4.6.1.1), encoded by cyaB [PNA2_0416] or cyaB [PNA2_1535].
- ATP + A 3'-phosphopolynucleotide <=> diphosphate(3-) + A 3'-phosphopolynucleotide in the intracellular. ATP:polynucleotide adenylyltransferase (EC 2.7.7.19, 2.7.7.48, 2.7.7.6), encoded by rpoA2 [PNA2_0130] or PNA2_RS00675 [PNA2_0131] or PNA2_RS00680 [PNA2_0132] or PNA2_RS00685 [PNA2_0133] or PNA2_RS01110 [PNA2_0216] or PNA2_RS01120 [PNA2_0217] or PNA2_RS01145 [PNA2_0221] or PNA2_RS02660 [PNA2_0519] or PNA2_RS02890 [PNA2_0567] or spt4 [PNA2_0898] or PNA2_RS04585 [PNA2_0899] or PNA2_RS09025 [PNA2_1782] or PNA2_RS06480 [PNA2_1278].
- A 3'-phosphopolynucleotide + GTP <=> diphosphate(3-) + A 3'-phosphopolynucleotide in the intracellular. GTP:RNA guanylyltransferase (DNA-directed) (EC 2.7.7.48, 2.7.7.6), encoded by rpoA2 [PNA2_0130] or PNA2_RS00675 [PNA2_0131] or PNA2_RS00680 [PNA2_0132] or PNA2_RS00685 [PNA2_0133] or PNA2_RS01110 [PNA2_0216] or PNA2_RS01120 [PNA2_0217] or PNA2_RS01145 [PNA2_0221] or PNA2_RS02660 [PNA2_0519] or PNA2_RS02890 [PNA2_0567] or spt4 [PNA2_0898] or PNA2_RS04585 [PNA2_0899] or PNA2_RS09025 [PNA2_1782] or PNA2_RS06480 [PNA2_1278].
- diphosphate(3-) + DNA <=> dATP + DNA in the intracellular. Deoxyadenosine 5'-triphosphate:DNA deoxynucleotidyltransferase (DNA-directed) (EC 2.7.7.7), encoded by PNA2_RS03310 [PNA2_0652] or PNA2_RS03315 [PNA2_0653] or priL [PNA2_0713] or PNA2_RS04380 [PNA2_0859].
- thioredoxin + ATP <=> thioredoxin disulfide + H2O + dATP in the intracellular. 2'-Deoxyadenosine 5'-triphosphate:oxydized-thioredoxin 2'-oxidoreductase (EC 1.17.4.2), encoded by PNA2_RS02805 [PNA2_0547].
- ATP + dADP <=> dATP + ADP in the intracellular. ATP:dADP phosphotransferase (EC 2.7.4.6), encoded by ndk [PNA2_1350] or pyk [PNA2_1249].
- pyruvate + dATP <=> H(+) + dADP + phosphoenolpyruvate in the intracellular. dATP:pyruvate 2-O-phosphotransferase (EC 2.7.1.40), encoded by pyk [PNA2_1249] or ndk [PNA2_1350].
- thioredoxin + ADP <=> thioredoxin disulfide + H2O + dADP in the intracellular. 2'-Deoxyadenosine 5'-diphosphate:oxidized-thioredoxin 2'-oxidoreductase (EC 1.17.4.1), encoded by PNA2_RS05040 [PNA2_0991].
- dADP + ADP <=> ATP + dAMP in the intracellular. ATP:dAMP phosphotransferase (EC 2.7.4.11, 2.7.4.3), encoded by PNA2_RS01850 [PNA2_0357] or PNA2_RS09070 [PNA2_1791].
- pyruvate + dGTP(3-) <=> H(+) + dGDP + phosphoenolpyruvate in the intracellular. dGTP:pyruvate 2-O-phosphotransferase (EC 2.7.1.40), encoded by pyk [PNA2_1249] or ndk [PNA2_1350].
- adenine + 5-phosphoribosyl diphosphate <=> diphosphate(3-) + AMP in the intracellular. AMP:diphosphate phospho-D-ribosyltransferase (EC 2.4.2.7, 2.4.2.8), encoded by PNA2_RS01470 [PNA2_0284].
- H(+) + ATP + sulfate <=> diphosphate(3-) + adenosine 5'-phosphosulfate in the intracellular. ATP:sulfate adenylyltransferase (EC 2.7.7.4), encoded by sat [PNA2_1049].
- H(+) + 3'-phosphoadenosine-5'-phosphosulfate + ADP <=> adenosine 5'-phosphosulfate + ATP in the intracellular. ATP:adenylylsulfate 3'-phosphotransferase (EC 2.7.1.25), encoded by cysC [PNA2_1052].
- H2O + GTP <=> H(+) + diphosphate(3-) + GMP(3-) in the intracellular. GTP diphosphohydrolase (diphosphate-forming) (EC 3.5.4.25, 3.6.1.19, 3.6.1.55, 3.6.1.8, 3.6.1.9), encoded by PNA2_RS04535 [PNA2_0889].
- guanine + 5-phosphoribosyl diphosphate <=> diphosphate(3-) + GMP(3-) in the intracellular. GMP:diphosphate 5-phospho-alpha-D-ribosyltransferase (EC 2.4.2.22, 2.4.2.7, 2.4.2.8), encoded by PNA2_RS01470 [PNA2_0284].
- H(+) + diphosphate(3-) + 5'-xanthylate(2-) <=> XTP(3-) + H2O in the intracellular. XTP pyrophosphohydrolase (EC 3.6.1.-, 3.6.1.19), encoded by PNA2_RS04535 [PNA2_0889].
- dITP + H2O <=> H(+) + diphosphate(3-) + dIMP in the intracellular. 2'-Deoxyinosine-5'-triphosphate pyrophosphohydrolase (EC 3.6.1.-, 3.6.1.19), encoded by PNA2_RS04535 [PNA2_0889].
- diphosphate(3-) + 3',5'-cyclic GMP(1-) <=> GTP in the intracellular. GTP diphosphate-lyase (cyclizing; 3',5'-cyclic-GMP-forming) (EC 4.6.1.1, 4.6.1.2), encoded by cyaB [PNA2_0416] or cyaB [PNA2_1535].
- 5-phosphoribosyl diphosphate + 5-amino-4-imidazolecarboxyamide <=> diphosphate(3-) + 5-amino-1-(5-phospho-D-ribosyl)imidazole-4-carboxamide(2-) in the intracellular. 1-(5'-Phosphoribosyl)-5-amino-4-imidazolecarboxamide:pyrophosphate phosphoribosyltransferase (EC 2.4.2.7), encoded by PNA2_RS01470 [PNA2_0284].
- (2S)-2-[5-amino-1-(5-O-phosphonato-beta-D-ribosyl)imidazole-4-carboxamido]succinate <=> 5-amino-1-(5-phospho-D-ribosyl)imidazole-4-carboxamide(2-) + fumarate(2-) in the intracellular. 1-(5'-Phosphoribosyl)-5-amino-4-(N-succinocarboxamide)-imidazole AMP-lyase (EC 4.3.2.2), encoded by purB [PNA2_1866].
- ATP + 5-amino-1-(5-phospho-D-ribosyl)imidazole-4-carboxamide(2-) + formate <=> 5-formamido-1-(5-phospho-D-ribosyl)imidazole-4-carboxamide(2-) + ADP + phosphate in the intracellular. 5-formaminoimidazole-4-carboxamide-1-beta-D-ribofuranosyl 5'-monophosphate synthetase (EC 6.3.4.-), encoded by PNA2_RS04800 [PNA2_0941] or PNA2_RS09765 [PNA2_1924].
- 10-formyltetrahydrofolate(2-) + 5-amino-1-(5-phospho-D-ribosyl)imidazole-4-carboxamide(2-) <=> 5-formamido-1-(5-phospho-D-ribosyl)imidazole-4-carboxamide(2-) + (6S)-5,6,7,8-tetrahydrofolate in the intracellular. 10-Formyltetrahydrofolate:5'-phosphoribosyl-5-amino-4-imidazolecarboxamide formyltransferase (EC 2.1.2.3), encoded by PNA2_RS04800 [PNA2_0941] or PNA2_RS09765 [PNA2_1924] or purT [PNA2_0936].
- H(+) + N(2)-formyl-N(1)-(5-phospho-D-ribosyl)glycinamide(2-) + (6S)-5,6,7,8-tetrahydrofolate <=> 10-formyltetrahydrofolate(2-) + N(1)-(5-phospho-D-ribosyl)glycinamide(1-) in the intracellular. 10-Formyltetrahydrofolate:5'-phosphoribosylglycinamide formyltransferase (EC 2.1.2.2), encoded by purT [PNA2_0936].
- H(+) + N(1)-(5-phospho-D-ribosyl)glycinamide(1-) + ADP + phosphate <=> glycine + ATP + 5-phosphonato-D-ribosylaminium(1-) in the intracellular. 5-Phospho-D-ribosylamine:glycine ligase (ADP-forming) (EC 6.3.4.13), encoded by purD [PNA2_0940].
- H(+) + AMP + 5-phosphoribosyl diphosphate <=> ATP + D-ribose 5-phosphate in the intracellular. ATP:D-ribose-5-phosphate diphosphotransferase (EC 2.7.6.1), encoded by PNA2_RS04500 [PNA2_0882].
- alpha-D-ribose 1-phosphate(2-) <=> D-ribose 5-phosphate in the intracellular. D-Ribose 1,5-phosphomutase (EC 5.4.2.2, 5.4.2.7), encoded by glmM [PNA2_1458].
- H(+) + (2S)-2-[5-amino-1-(5-O-phosphonato-beta-D-ribosyl)imidazole-4-carboxamido]succinate + ADP + phosphate <=> ATP + L-aspartate(1-) + 5-amino-1-(5-phosphonato-D-ribosyl)imidazole-4-carboxylate in the intracellular. 1-(5-Phosphoribosyl)-5-amino-4-carboxyimidazole:L-aspartate ligase (ADP-forming) (EC 6.3.2.6), encoded by purC [PNA2_0757].
- 5-amino-1-(5-phosphonato-D-ribosyl)imidazole-4-carboxylate <=> 5-carboxylatoamino-1-(5-O-phosphonato-D-ribosyl)imidazole(3-) in the intracellular. 5-carboxyamino-1-(5-phospho-D-ribosyl)imidazole carboxymutase (EC 5.4.99.18), encoded by purE [PNA2_0937].
- ATP + ADP <=> ATP + ADP in the intracellular. ATP:ADP phosphatransferase (EC 2.4.2.12, 2.7.4.6, 3.6.4.10), encoded by ndk [PNA2_1350] or pyk [PNA2_1249].
- AMP + ATP <=> 2 ADP in the intracellular. ATP:AMP phosphotransferase (EC 2.7.4.3), encoded by PNA2_RS01850 [PNA2_0357] or PNA2_RS09070 [PNA2_1791].
- H(+) + ATP + IDP <=> ITP(3-) + ADP in the intracellular. ATP:IDP phosphotransferase (EC 2.7.4.6), encoded by ndk [PNA2_1350].
- dIDP + ATP <=> dITP + ADP in the intracellular. ATP:dIDP phosphotransferase (EC 2.7.4.6), encoded by ndk [PNA2_1350].
- H2O + ATP <=> H(+) + ADP + phosphate in the intracellular. ATP phosphohydrolase (EC 3.6.3.6), encoded by PNA2_RS07270 [PNA2_1433] or PNA2_RS04230 [PNA2_0830] or PNA2_RS04235 [PNA2_0831] or PNA2_RS04240 [PNA2_0832] or PNA2_RS04245 [PNA2_0833] or PNA2_RS04250 [PNA2_0834] or PNA2_RS04255 [PNA2_0835] or PNA2_RS04260 [PNA2_0836] or PNA2_RS04265 [PNA2_0837] or PNA2_RS04270 [PNA2_0838].